Synthesis and degradation of ketone bodies in Streptococcus pasteurianus (strain ATCC 43144 / JCM 5346 / CDC 1723-81)
Subsystem of Path2Models BMID000000141323, a genome-scale metabolic model of Streptococcus pasteurianus (strain ATCC 43144 / JCM 5346 / CDC 1723-81). It holds 2 reactions and 1 gene.
The model assigns no subsystems; reactions are grouped by the KEGG pathway of their KEGG reaction, so a group may be only a fragment of its pathway. Arrows are two-way because the pipeline did not curate directions.

- H(+) + CoA + (3S)-3-hydroxy-3-methylglutaryl-CoA(5-) <-> acetoacetyl-CoA(4-) + H2O + acetyl-CoA(4-) in the intracellular. acetyl-CoA:acetoacetyl-CoA C-acetyltransferase (thioester-hydrolysing, carboxymethyl-forming) (EC 2.3.3.10, 4.1.3.5), encoded by SGPB_1169.
- acetoacetate + acetyl-CoA(4-) <-> (3S)-3-hydroxy-3-methylglutaryl-CoA(5-) in the intracellular. (S)-3-hydroxy-3-methylglutaryl-CoA acetoacetate-lyase (acetyl-CoA-forming) (EC 4.1.3.4), no gene assigned.